Cell wall biosynthesis in Streptococcus mutans TCI 249
Subsystem of AGORA2 Streptococcus mutans TCI 249, a genome-scale metabolic model of Streptococcus mutans TCI 249, version 2.01. It holds 60 reactions and 34 genes.

1. R07384 (CDPEAS)
   CMP + 2 H+ + Plasmenylethanolamine <-> 1-Alkenyl-2-acylglycerol + CDP-ethanolamine(1-)  (cytosol)
   Genes: KAS_RS0102075 or WP_002273154.1

2. CDP-glycerol polyglycerophosphate glycerophosphotransferase (CDPGLYCGPT)
   N-Acetyl-beta-D-mannosaminyl-1,4-N-acetyl-D- glucosaminyldiphosphoundecaprenol + 45 CDPglycerol <-> 45 CMP + 45 H+ + Prenol-45n teichoic acid  (cytosol)

3. D-alanine-polyphosphoribitol ligase (ALAPGPL)
   45 D-alanine + 45 ATP + Prenol-45n teichoic acid -> 45 AMP + 45 H2O + 45 Diphosphate + Prenol-45n teichoic acid-alanine substituted  (cytosol)
   Genes: KAS_RS0107575 and KAS_RS0107565 and KAS_RS0107580 and (KAS_RS0107570 or dltC)

4. Teichoic acid D-alanine substituted export (TECAAE)
   Peptidoglycan polymer (n-1 subunits) + Prenol-45n teichoic acid-alanine substituted <-> glycerol teichoic acid (n=45), linked, D-ala substituted + Undecaprenyl phosphate  (cytosol)

5. UDP-N-acetylglucosamine:undecaprenylphosphate N-acetylglucosamine -1-phosphate transferase (ACGAMT), EC 2.7.8.33
   UDP-N-acetyl-alpha-D-glucosamine(2-) + Undecaprenyl phosphate -> UMP + Undecaprenyl diphospho N-acetyl-glucosamine  (cytosol)
   Genes: KAS_RS0101105

6. Minor teichoic acid synthesis (n=30) (TECA4S)
   H2O + 30 UDP-N-acetyl-D-galactosamine(2-) + 30 UDPglucose <-> minor teichoic acid (acetylgalactosamine glucose phosphate, n=30) + 30 UDP + 30 UMP  (cytosol)

7. phospho-N-acetylmuramoyl-pentapeptide-transferase (gamma-glutamate) (PAPPT2), EC 2.7.8.13
   UDP-N-acetylmuramoyl-L-alanyl-gamma-D-glutamyl-L-lysyl-D-alanyl-D-alanine + Undecaprenyl phosphate -> Undecaprenyl-diphospho-N-acetylmuramoyl-L-alanyl-gamma-D-glutamyl-L-lysyl-D-alanyl-D-alanine + UMP  (cytosol)
   Genes: KAS_RS0102075 or WP_002273154.1

8. UDP-N-acetylglucosamine-N-acetylmuramyl-(pentapeptide)pyrophosphoryl-undecaprenol N-acetylglucosamine transferase (UAGPT2), EC 2.4.1.227
   Undecaprenyl-diphospho-N-acetylmuramoyl-L-alanyl-gamma-D-glutamyl-L-lysyl-D-alanyl-D-alanine + UDP-N-acetyl-alpha-D-glucosamine(2-) -> H+ + Undecaprenyl-diphospho-N-acetylmuramoyl-(N-acetylglucosamine)-L-alanyl-gamma-D-glutamyl-L-lysyl-D-alanyl-D-alanine + UDP  (cytosol)
   Genes: WP_002266313.1 or KAS_RS0102510

9. glutamine synthetase (uaaGgla) (GLNSP2), EC 6.3.1.2
   ATP + Ammonium + Undecaprenyl-diphospho-N-acetylmuramoyl-(N-acetylglucosamine)-L-alanyl-gamma-D-glutamyl-L-lysyl-D-alanyl-D-alanine -> ADP + H+ + phosphate + Undecaprenyl-diphospho-N-acetylmuramoyl-(N-acetylglucosamine)-L-alanyl-D-isoglutaminyl-L-lysyl-D-alanyl-D-alanine  (cytosol)
   Genes: KAS_RS0101670

10. phospho-N-acetylmuramoyl-pentapeptide-transferase (meso-2,6-diaminopimelate) (PAPPT3), EC 2.7.8.13
   Undecaprenyl phosphate + UDP-N-acetylmuramoyl-L-alanyl-D-glutamyl-meso-2,6-diaminopimeloyl-D-alanyl-D-alanine -> Undecaprenyl-diphospho-N-acetylmuramoyl-L-alanyl-D-glutamyl-meso-2,6-diaminopimeloyl-D-alanyl-D-alanine + UMP  (cytosol)
   Genes: KAS_RS0102075 or WP_002273154.1

11. UDP-N-acetylglucosamine-N-acetylmuramyl-(pentapeptide)pyrophosphoryl-undecaprenol N-acetylglucosamine transferase (UAGPT3), EC 2.4.1.227
   UDP-N-acetyl-alpha-D-glucosamine(2-) + Undecaprenyl-diphospho-N-acetylmuramoyl-L-alanyl-D-glutamyl-meso-2,6-diaminopimeloyl-D-alanyl-D-alanine -> H+ + Undecaprenyl-diphospho-N-acetylmuramoyl-(N-acetylglucosamine)-L-ala-D-glu-meso-2,6-diaminopimeloyl-D-ala-D-ala + UDP  (cytosol)
   Genes: KAS_RS0102510 or WP_002266313.1

12. glutamine synthetase (uaagmda) (GLNSP3), EC 6.3.1.2
   ATP + Ammonium + Undecaprenyl-diphospho-N-acetylmuramoyl-(N-acetylglucosamine)-L-ala-D-glu-meso-2,6-diaminopimeloyl-D-ala-D-ala -> ADP + H+ + phosphate + Undecaprenyl-diphospho-N-acetylmuramoyl-(N-acetylglucosamine)-L-alanyl-D-glutaminyl-meso-2,6-diaminopimeloyl-D-alanyl-D-alanine  (cytosol)
   Genes: KAS_RS0101670

13. Peptidoglycan subunit synthesis (PEPGLY)
   Peptidoglycan polymer (n-1 subunits) + H+ + Undecaprenyl-diphospho-N-acetylmuramoyl-(N-acetylglucosamine)-L-ala-D-glu-meso-2,6-diaminopimeloyl-D-ala-D-ala -> Peptidoglycan polymer (n subunits) + CO2 + Undecaprenyl diphosphate  (cytosol)
   Genes: KAS_RS0108755 or KAS_RS0102130 or KAS_RS0108570

14. undecaprenyl-diphosphatase (UDCPDP), EC 3.6.1.27
   H2O + Undecaprenyl diphosphate -> H+ + phosphate + Undecaprenyl phosphate  (cytosol)
   Genes: KAS_RS0101095 or WP_002270787.1

15. Teichoic acid glucose substituted export (TECAGE)
   Peptidoglycan polymer (n-1 subunits) + Prenol-45n teichoic acid-glucose substituted <-> glycerol teichoic acid (n=45), linked, glucose substituted + Undecaprenyl phosphate  (cytosol)

16. Teichoic acid unsubstituted export (TECAUE)
   Peptidoglycan polymer (n-1 subunits) + Prenol-45n teichoic acid <-> glycerol teichoic acid (n=45), linked, unsubstituted + Undecaprenyl phosphate  (cytosol)

17. Polyglycerol-phosphate alpha-glucosyltransferase (PGPGT)
   Prenol-45n teichoic acid + 45 UDPglucose <-> 45 H+ + Prenol-45n teichoic acid-glucose substituted + 45 UDP  (cytosol)

18. Ethanolamine ammonia-lyase (ETHAAL), EC 4.3.1.7
   Ethanolamine -> Acetaldehyde + Ammonium  (cytosol)
   Genes: WP_002303593.1 or KAS_RS0100275

19. glucosamine-1-phosphate N-acetyltransferase (G1PACT), EC 2.3.1.157
   Acetyl-CoA + D-Glucosamine 1-phosphate -> N-Acetyl-D-glucosamine 1-phosphate + CoA + H+  (cytosol)
   Genes: KAS_RS0107315 and KAS_RS0107315

20. glutamine synthetase (uaaAgld) (GLNSP1), EC 6.3.1.2
   ATP + Ammonium + Undecaprenyl-diphospho-N-acetylmuramoyl-(N-acetylglucosamine)-L-alanyl-D-glutamyl-L-lysyl-D-alanyl-D-alanine -> ADP + H+ + phosphate + Undecaprenyl-diphospho-N-acetylmuramoyl-(N-acetylglucosamine)-L-alanyl-D-glutaminyl-L-lysyl-D-alanyl-D-alanine  (cytosol)
   Genes: KAS_RS0101670

21. Hexadecanoyl(palmitoyl)-glycerol-3-phosphate O-acyltransferase (HDG3PACT)
   Glycerol 3-phosphate + fa6coa,Iso-C16:0 CoA Isohexadecanoyl-CoA <-> 1-hexadecanoyl-sn-glycerol 3-phosphate + CoA  (cytosol)
   Genes: WP_019319713.1 or (KAS_RS0105490 and KAS_RS0100150)

22. isoheptadecanoyl-UDP-glucosyltransferase (monoglucosyl) (IHDUDPMG)
   1,2-Diisoheptadecanoyl-sn-glycerol + UDPglucose <-> H+ + Monoglucosyl-1,2 diisoheptadecanoylglycerol + UDP  (cytosol)

23. isoheptadecanoyl-UDP-glucosyltransferase (diglucosyl) (IHDUDPG)
   Monoglucosyl-1,2 diisoheptadecanoylglycerol + UDPglucose <-> Diglucosyl-1,2 diisoheptadecanoylglycerol + H+ + UDP  (cytosol)

24. isoheptadecanoyl-lipoteichoic acid synthesis (n=24), linked, unsubstituted (TECA1SI17), EC 2.7.8.12
   24 CDPglycerol + Diglucosyl-1,2 diisoheptadecanoylglycerol <-> 24 CMP + 24 H+ + Isoheptadecanoyllipoteichoic acid (n=24), linked, unsubstituted  (cytosol)

25. Isoheptadecanoyl-lipoteichoic acid synthesis n=24 linked glucose substituted (TECA2SI17)
   Isoheptadecanoyllipoteichoic acid (n=24), linked, unsubstituted + 24 UDPglucose <-> 24 H+ + Isoheptadecanoyllipoteichoic acid (n=24), linked, glucose substituted + 24 UDP  (cytosol)

26. Isoheptadecanoyl-lipoteichoic acid synthesis n=24 unlinked D-alanine substituted (TECA3SI17)
   24 D-alanine + 24 ATP + Isoheptadecanoyllipoteichoic acid (n=24), linked, unsubstituted -> 24 AMP + 24 H2O + Isoheptadecanoyllipoteichoic acid (n=24), linked, D-alanine substituted + 24 Diphosphate  (cytosol)
   Genes: KAS_RS0107565

27. isoheptadecanoyl-lipoteichoic acid synthesis (n=24), linked, N-acetylglucosamine substituted (TECA5SI17), EC 2.7.8.-
   Isoheptadecanoyllipoteichoic acid (n=24), linked, unsubstituted + 24 UDP-N-acetyl-alpha-D-glucosamine(2-) <-> 24 H+ + Isoheptadecanoyllipoteichoic acid (n=24), linked, N-acetyl-D-glucosamine + 24 UDP  (cytosol)
   Genes: KAS_RS0101105

28. phosphoglucosamine mutase (PGAMT), EC 5.4.2.10
   D-Glucosamine 1-phosphate <-> D-Glucosamine 6-phosphate  (cytosol)
   Genes: KAS_RS0106385 or glmM

29. Stearoyl-glycerol-3-phosphate O-acyltransferase (SGAT)
   Glycerol 3-phosphate + Stearoyl-CoA (n-C18:0CoA) -> 1-octadecanoyl-sn-glycerol 3-phosphate + CoA  (cytosol)
   Genes: WP_019319713.1 or (KAS_RS0100150 and KAS_RS0105490)

30. Stearoyl-UDP-glucosyltransferase monoglucosyl (SUDPMGT)
   1,2-Diacyl-sn-glycerol (dioctadecanoyl, n-C18:0) + UDPglucose -> H+ + Monoglucosyl-1,2 distearoylglycerol + UDP  (cytosol)

31. Stearoyl-UDP-glucosyltransferase diglucosyl (SUDPDGT)
   Monoglucosyl-1,2 distearoylglycerol + UDPglucose -> Diglucosyl-1,2 distearoylglycerol + H+ + UDP  (cytosol)

32. stearoyl-lipoteichoic acid synthesis (n=24), linked, unsubstituted (TECA1S180), EC 2.7.8.12
   24 CDPglycerol + Diglucosyl-1,2 distearoylglycerol <-> 24 CMP + 24 H+ + Stearoyllipoteichoic acid (n=24), linked, unsubstituted  (cytosol)

33. Stearoyl-lipoteichoic acsd synthesis n=24 linked glucose substituted (TECA2S180)
   Stearoyllipoteichoic acid (n=24), linked, unsubstituted + 24 UDPglucose <-> 24 H+ + Stearoyllipoteichoic acid (n=24), linked, glucose substituted + 24 UDP  (cytosol)

34. Stearoyl-lipoteichoic acid synthesis n=24 unlinked D-alanine substituted (TECA3S180)
   24 D-alanine + 24 ATP + Stearoyllipoteichoic acid (n=24), linked, unsubstituted -> 24 AMP + 24 H2O + 24 Diphosphate + Stearoyllipoteichoic acid (n=24), linked, D-alanine substituted  (cytosol)
   Genes: KAS_RS0107565

35. stearoyl-lipoteichoic acid synthesis (n=24), linked, N-acetylglucosamine substituted (TECA5S180), EC 2.7.8.-
   Stearoyllipoteichoic acid (n=24), linked, unsubstituted + 24 UDP-N-acetyl-alpha-D-glucosamine(2-) <-> 24 H+ + Stearoyllipoteichoic acid (n=24), linked, N-acetyl-D-glucosamine + 24 UDP  (cytosol)
   Genes: KAS_RS0101105

36. Tetradecanoyl-CoA(myristoyl)-glycerol-3-phosphate O-acyltransferase (TDG3PACT)
   Glycerol 3-phosphate + Tetradecanoyl-CoA (n-C14:0CoA) <-> 1-tetradecanoyl-sn-glycerol 3-phosphate + CoA  (cytosol)
   Genes: WP_019319713.1 or (KAS_RS0105490 and KAS_RS0100150)

37. DTDP-4-Dehydrorhamnose 3, 5-Epimerase (TDPDRE), EC 5.1.3.13
   dTDP-4-dehydro-6-deoxy-alpha-D-glucose(2-) -> dTDP-4-dehydro-6-deoxy-L-mannose(2-)  (cytosol)
   Genes: KAS_RS0106525 or WP_002267185.1

38. anteisoheptadecanoyl-lipoteichoic acid synthesis (n=24), linked, unsubstituted (TECA1SAI17), EC 2.7.8.12
   24 CDPglycerol + Diglucosyl-1,2 dianteisoheptadecanoylglycerol <-> Anteisoheptadecanoyllipoteichoic acid (n=24), linked, unsubstituted + 24 CMP + 24 H+  (cytosol)

39. Anteisoheptadecanoyl-lipoteichoic acid synthesis n=24 linked glucose substituted (TECA2SAI17)
   Anteisoheptadecanoyllipoteichoic acid (n=24), linked, unsubstituted + 24 UDPglucose <-> Anteisoheptadecanoyllipoteichoic acid (n=24), linked, glucose substituted + 24 H+ + 24 UDP  (cytosol)

40. Anteisoheptadecanoyl-lipoteichoic acid synthesis n=24 unlinked D-alanine substituted (TECA3SAI17)
   Anteisoheptadecanoyllipoteichoic acid (n=24), linked, unsubstituted + 24 D-alanine + 24 ATP -> Anteisoheptadecanoyllipoteichoic acid (n=24), linked, D-alanine substituted + 24 AMP + 24 H2O + 24 Diphosphate  (cytosol)
   Genes: KAS_RS0107565

41. anteisoheptadecanoyl-lipoteichoic acid synthesis (n=24), linked, N-acetylglucosamine substituted (TECA5SAI17), EC 2.7.8.-
   Anteisoheptadecanoyllipoteichoic acid (n=24), linked, unsubstituted + 24 UDP-N-acetyl-alpha-D-glucosamine(2-) <-> Anteisoheptadecanoyllipoteichoic acid (n=24), linked, N-acetyl-D-glucosamine + 24 H+ + 24 UDP  (cytosol)
   Genes: KAS_RS0101105

42. Myristoyl-lipoteichoic acid synthesis n=24 unlinked D-alanine substituted (TECA3S140)
   24 D-alanine + 24 ATP + Myristoyllipoteichoic acid (n=24), linked, unsubstituted -> 24 AMP + 24 H2O + Myristoyllipoteichoic acid (n=24), linked, D-alanine substituted + 24 Diphosphate  (cytosol)
   Genes: KAS_RS0107565

43. Palmitoyl-lipoteichoic acid synthesis n=24 unlinked D-alanine substituted (TECA3S160)
   24 D-alanine + 24 ATP + Palmitoyllipoteichoic acid (n=24), linked, unsubstituted -> 24 AMP + 24 H2O + Palmitoyllipoteichoic acid (n=24), linked, D-alanine substituted + 24 Diphosphate  (cytosol)
   Genes: KAS_RS0107565

44. Anteisopentadecanoyl-lipoteichoic acid synthesis n=24 unlinked D-alanine substituted (TECA3SAI15)
   Anteisopentadecanoyllipoteichoic acid (n=24), linked, unsubstituted + 24 D-alanine + 24 ATP -> Anteisopentadecanoyllipoteichoic acid (n=24), linked, D-alanine substituted + 24 AMP + 24 H2O + 24 Diphosphate  (cytosol)
   Genes: KAS_RS0107565

45. Isotetradecanoyl-lipoteichoic acid synthesis n=24 unlinked D-alanine substituted (TECA3SI14)
   24 D-alanine + 24 ATP + Isotetradecanoyllipoteichoic acid (n=24), linked, unsubstituted -> 24 AMP + 24 H2O + Isotetradecanoyllipoteichoic acid (n=24), linked, D-alanine substituted + 24 Diphosphate  (cytosol)
   Genes: KAS_RS0107565

46. Isopentadecanoyl-lipoteichoic acid synthesis n=24 unlinked D-alanine substituted (TECA3SI15)
   24 D-alanine + 24 ATP + Isopentadecanoyllipoteichoic acid (n=24), linked, unsubstituted -> 24 AMP + 24 H2O + Isopentadecanoyllipoteichoic acid (n=24), linked, D-alanine substituted + 24 Diphosphate  (cytosol)
   Genes: KAS_RS0107565

47. Isohexadecanoyl-lipoteichoic acid synthesis n=24 unlinked D-alanine substituted (TECA3SI16)
   24 D-alanine + 24 ATP + Isohexadecanoyllipoteichoic acid (n=24), linked, unsubstituted -> 24 AMP + 24 H2O + Isohexadecanoyllipoteichoic acid (n=24), linked, D-alanine substituted + 24 Diphosphate  (cytosol)
   Genes: KAS_RS0107565

48. myristoyl-lipoteichoic acid synthesis (n=24), linked, N-acetylglucosamine substituted (TECA5S140), EC 2.7.8.-
   Myristoyllipoteichoic acid (n=24), linked, unsubstituted + 24 UDP-N-acetyl-alpha-D-glucosamine(2-) <-> 24 H+ + Myristoyllipoteichoic acid (n=24), linked, N-acetyl-D-glucosamine + 24 UDP  (cytosol)
   Genes: KAS_RS0101105

49. palmitoyl-lipoteichoic acid synthesis (n=24), linked, N-acetylglucosamine substituted (TECA5S160), EC 2.7.8.-
   Palmitoyllipoteichoic acid (n=24), linked, unsubstituted + 24 UDP-N-acetyl-alpha-D-glucosamine(2-) <-> 24 H+ + Palmitoyllipoteichoic acid (n=24), linked, N-acetyl-D-glucosamine + 24 UDP  (cytosol)
   Genes: KAS_RS0101105

50. anteisopentadecanoyl-lipoteichoic acid synthesis (n=24), linked, N-acetylglucosamine substituted (TECA5SAI15), EC 2.7.8.-
   Anteisopentadecanoyllipoteichoic acid (n=24), linked, unsubstituted + 24 UDP-N-acetyl-alpha-D-glucosamine(2-) <-> Anteisopentadecanoyllipoteichoic acid (n=24), linked, N-acetyl-D-glucosamine + 24 H+ + 24 UDP  (cytosol)
   Genes: KAS_RS0101105

51. isotetradecanoyl-lipoteichoic acid synthesis (n=24), linked, N-acetylglucosamine substituted (TECA5SI14), EC 2.7.8.-
   Isotetradecanoyllipoteichoic acid (n=24), linked, unsubstituted + 24 UDP-N-acetyl-alpha-D-glucosamine(2-) <-> 24 H+ + Isotetradecanoyllipoteichoic acid (n=24), linked, N-acetyl-D-glucosamine + 24 UDP  (cytosol)
   Genes: KAS_RS0101105

52. isopentadecanoyl-lipoteichoic acid synthesis (n=24), linked, N-acetylglucosamine substituted (TECA5SI15), EC 2.7.8.-
   Isopentadecanoyllipoteichoic acid (n=24), linked, unsubstituted + 24 UDP-N-acetyl-alpha-D-glucosamine(2-) <-> 24 H+ + Isopentadecanoyllipoteichoic acid (n=24), linked, N-acetyl-D-glucosamine + 24 UDP  (cytosol)
   Genes: KAS_RS0101105

53. isohexadecanoyl-lipoteichoic acid synthesis (n=24), linked, N-acetylglucosamine substituted (TECA5SI16), EC 2.7.8.-
   Isohexadecanoyllipoteichoic acid (n=24), linked, unsubstituted + 24 UDP-N-acetyl-alpha-D-glucosamine(2-) <-> 24 H+ + Isohexadecanoyllipoteichoic acid (n=24), linked, N-acetyl-D-glucosamine + 24 UDP  (cytosol)
   Genes: KAS_RS0101105

54. UDP-N-acetylenolpyruvoylglucosamine reductase (UAPGR), EC 1.1.1.158
   H+ + NADPH + UDP-N-acetyl-3-O-(1-carboxyvinyl)-D-glucosamine -> NADP+ + UDP-N-acetylmuramate  (cytosol)
   Genes: WP_002266938.1 or KAS_RS0104370

55. UDP-N-acetylmuramoyl-L-alanine synthetase (UAMAS), EC 6.3.2.8
   L-alanine + ATP + UDP-N-acetylmuramate -> ADP + H+ + phosphate + UDP-N-acetylmuramoyl-L-alanine  (cytosol)
   Genes: KAS_RS0107760

56. UDP-N-acetylmuramoyl-L-alanyl-D-glutamate synthetase (UAMAGS), EC 6.3.2.9
   ATP + D-Glutamate + UDP-N-acetylmuramoyl-L-alanine -> ADP + H+ + phosphate + UDP-N-acetylmuramoyl-L-alanyl-D-glutamate  (cytosol)
   Genes: KAS_RS0102505 or WP_002267350.1

57. UDP-N-acetylmuramoyl-L-alanyl-D-glutamate:L-lysine ligase (AMAGLL)
   ATP + L-lysine + UDP-N-acetylmuramoyl-L-alanyl-D-glutamate <-> ADP + H+ + phosphate + UDP-N-acetylmuramoyl-L-alanyl-alpha-D-glutamyl-L-lysine  (cytosol)
   Genes: WP_019319603.1 or KAS_RS0101440

58. UDP-N-acetylmuramoyl-L-alanyl-D-glutamyl-meso-2,6-diaminopimelate synthetase (UAAGDS), EC 6.3.2.13
   meso-2,6-Diaminoheptanedioate + ATP + UDP-N-acetylmuramoyl-L-alanyl-D-glutamate -> ADP + H+ + phosphate + UDP-N-acetylmuramoyl-L-alanyl-D-gamma-glutamyl-meso-2,6-diaminopimelate  (cytosol)

59. UDP-N-acetylmuramoyl-L-alanyl-D-glutamyl-meso-2,6-diaminopimeloyl-D-alanyl-D-alanine synthetase (UGMDDS), EC 6.3.2.15
   D-Alanyl-D-alanine + ATP + UDP-N-acetylmuramoyl-L-alanyl-D-gamma-glutamyl-meso-2,6-diaminopimelate -> ADP + H+ + phosphate + UDP-N-acetylmuramoyl-L-alanyl-D-glutamyl-meso-2,6-diaminopimeloyl-D-alanyl-D-alanine  (cytosol)

60. Undecaprenyl diphosphate synthase (UDCPDPS), EC 2.5.1.31
   Farnesyl diphosphate + 8 Isopentenyl diphosphate -> 8 Diphosphate + Undecaprenyl diphosphate  (cytosol)
   Genes: KAS_RS0107940

Genes: KAS_RS0101105, KAS_RS0107575, KAS_RS0107565, KAS_RS0107580, KAS_RS0107570, dltC, WP_019319603.1, KAS_RS0101440, KAS_RS0102075, WP_002273154.1, WP_002303593.1, KAS_RS0100275, KAS_RS0107315, KAS_RS0101670, WP_019319713.1, KAS_RS0105490, KAS_RS0100150, KAS_RS0108755, KAS_RS0102130, KAS_RS0108570, KAS_RS0106385, glmM, KAS_RS0106525, WP_002267185.1, WP_002266313.1, KAS_RS0102510, KAS_RS0102505, WP_002267350.1, KAS_RS0107760, WP_002266938.1, KAS_RS0104370, KAS_RS0101095, WP_002270787.1, KAS_RS0107940